glyoxylate assimilation in an organism or community that the file does not name
Subsystem of output (mishakula-group/BioEMMA_article), a genome-scale metabolic model of an organism or community that the file does not name. It holds 8 reactions and 18 genes.

reaction | equation | compartment | EC | gene rule | PMID
carbonate hydro-lyase (carbon-dioxide-forming) | H+ + H2CO3 <=> H2O + CO2 | cytosol | 4.2.1.1 | GJPNBCKF_01001 and GJPNBCKF_01002 and GJPNBCKF_01007 and GJPNBCKF_01011 and (GJPNBCKF_01621 or GJPNBCKF_03358) | -
3-oxopropanoate:NADP+ oxidoreductase (CoA-malonylating) | NADP + CoA + 3-Oxopropanoate <=> H+ + NADPH + Malonyl-CoA | cytosol | 1.2.1.18 | GJPNBCKF_02933 or GJPNBCKF_03333 or GJPNBCKF_03979 | -
3-Hydroxypropionyl-CoA hydro-lyase | 3-Hydroxypropanoyl-CoA <=> H2O + Acrylyl-CoA | cytosol | 4.2.1.17 | (GJPNBCKF_01067 or GJPNBCKF_03124) and (GJPNBCKF_03970 or GJPNBCKF_03971) | -
propanoyl-CoA:NADP+ 2-oxidoreductase | NADPH + Acrylyl-CoA => NADP + Propionyl-CoA | cytosol | 1.3.1.84 | GJPNBCKF_03463 | -
Acetyl-CoA carbon-dioxide ligase | Acetyl-CoA + carboxybiotin => Malonyl-CoA + BIOT | cytosol | 2.1.3.15 | GJPNBCKF_01042 and GJPNBCKF_01680 | -
3-hydroxypropionate:NADP+ oxidoreductase | H+ + NADPH + 3-Oxopropanoate => NADP + Hydracrylic acid | cytosol | 1.1.1.298 | GJPNBCKF_03610 | -
biotin-carboxyl-carrier-protein:carbon-dioxide ligase (ADP-forming) | ATP + H2CO3 + Holo-[carboxylase] => Phosphate + H+ + ADP + Carboxybiotin-carboxyl-carrier protein | cytosol | 6.3.4.14 | GJPNBCKF_03465 | -
Acetyl-CoA:carbon-dioxide ligase (ADP-forming) | Acetyl-CoA + Carboxybiotin-carboxyl-carrier protein => Malonyl-CoA + Holo-[carboxylase] | cytosol | 2.1.3.15 | GJPNBCKF_01042 and GJPNBCKF_01680 | -

Genes: GJPNBCKF_01001, GJPNBCKF_01002, GJPNBCKF_01007, GJPNBCKF_01011, GJPNBCKF_01621, GJPNBCKF_03358, GJPNBCKF_02933, GJPNBCKF_03333, GJPNBCKF_03979, GJPNBCKF_03463, GJPNBCKF_01067, GJPNBCKF_03124, GJPNBCKF_03970, GJPNBCKF_03971, GJPNBCKF_01042, GJPNBCKF_01680, GJPNBCKF_03465, GJPNBCKF_03610